One subsystem of Model Exported from COBRA Toolbox (emilpaulitz/PCM), a genome-scale metabolic model of an organism or community that the file does not name: 9 reactions and 16 genes.

- 2-Phosphoglycerate <-> H2O, water + Phosphoenolpyruvate in the chloroplast. 2-phospho-D-glycerate hydro-lyase (phosphoenolpyruvate-forming) (EC 4.2.1.11), encoded by ATSah_0_1G66110.
- H2O, water + NADP+ + Glyceraldehyde 3-phosphate -> NADPH + 2 H+, proton + 3-Phosphoglycerate in the chloroplast. D-glyceraldehyde 3-phosphate:NADP+ oxidoreductase (EC 1.2.1.9, 1.2.1.90), no gene assigned. Imported from aragem model, gpr from Uniprot
- Adenosine 5-triphosphate + H+, proton + D-Fructose 6-phosphate -> Adenosine 5-diphosphate + Fructose 1,6-bisphosphate in the chloroplast. ATP:D-fructose-6-phosphate 1-phosphotransferase (EC 2.7.1.11), encoded by ATSah_0_2G23520 or ATSah_0_5G59770.
- Adenosine 5-triphosphate + 3-Phosphoglycerate <-> Adenosine 5-diphosphate + 3-Phospho-D-glyceroyl phosphate in the chloroplast. ATP:3-phospho-D-glycerate 1-phosphotransferase (EC 2.7.2.3), encoded by ATSah_0_1G50630 or ATSah_0_3G21620.
- Adenosine 5-diphosphate + Phosphoenolpyruvate + H+, proton -> Adenosine 5-triphosphate + Pyruvate in the chloroplast. Pyr kinase (EC 2.7.1.40), encoded by (ATSah_0_1G38900 and ATSah_0_3G32110) or (ATSah_0_3G32110 and ATSah_0_5G51280).
- NAD+ + Orthophosphate + Glyceraldehyde 3-phosphate <-> NADH + H+, proton + 3-Phospho-D-glyceroyl phosphate in the chloroplast. D-glyceraldehyde-3-phosphate:NAD+ oxidoreductase (phosphorylating) (EC 1.2.1.12, 1.2.1.59), encoded by ATSah_0_1G25000 or ATSah_0_1G71350.
- Fructose 1,6-bisphosphate <-> 4 H+, proton + glycerone phosphate + Glyceraldehyde 3-phosphate in the chloroplast. D-fructose-1,6-bisphosphate D-glyceraldehyde-3-phosphate-lyase (glycerone-phosphate-forming) (EC 4.1.2.13), encoded by ATSah_0_2G11560 or ATSah_0_2G22560 or ATSah_0_4G47090.
- Glyceraldehyde 3-phosphate <-> glycerone phosphate in the chloroplast. D-glyceraldehyde-3-phosphate aldose-ketose-isomerase (EC 5.3.1.1), encoded by ATSah_0_2G22400.
- 2-Phosphoglycerate <-> 3-Phosphoglycerate in the chloroplast. D-phosphoglycerate 2,3-phosphomutase (EC 5.4.2.11, 5.4.2.12), encoded by ATSah_0_1G30470 or ATSah_0_1G69920.

Subsystem: MetaCyc:glycolysis IV